IAI1 (AuReMe/MeneVal): adenosine ribonucleotides de novo biosynthesis
Organism: an organism or community that the file does not name
3 reactions and 3 genes.

reaction | equation | compartment | EC | gene rule | PMID
ADENYL-KIN-RXN: adenylate kinase | AMP + ATP <=> 2 ADP | cytosol | - | ECIAI1_0477 | -
ADENYLOSUCCINATE-SYNTHASE-RXN: adenylosuccinate synthetase | GTP + L-aspartate + IMP => 2 H+ + adenylo-succinate + phosphate + GDP | cytosol | - | ECIAI1_4410 | -
AMPSYN-RXN: adenylosuccinate lyase | adenylo-succinate <=> AMP + fumarate | cytosol | - | ECIAI1_1169 | -

Genes: ECIAI1_0477, ECIAI1_4410, ECIAI1_1169